# De Novo Triacylglycerol Biosynthesis TG(24:1(15Z)/18:3(9Z,12Z,15Z)/22:2(13Z,16Z)) (PW158224)

Organism: Bos taurus
Category: Metabolic
Propagated by homology from PW024929

## Summary
A triglyceride (TG, triacylglycerol, TAG, or triacylglyceride) is an ester derived from glycerol and three fatty acids. Triglycerides are the main constituents of body fat in humans and other animals, as well as vegetable fat. They are also present in the blood to enable the bidirectional transference of adipose fat and blood glucose from the liver, and are a major component of human skin oils. (Wikipedia) De novo biosynthesis of triglycerides is also known as the phosphatidic acid pathway, and it is mainly associated with the liver and adipose tissue. All membrane-localized enzymes are coloured dark green in the image. First, dihydroxyacetone phosphate (or glycerone phosphate) from glycolysis is used by the cytosolic enzyme glycerol-3-phosphate dehydrogenase [NAD(+)] to synthesize sn-glycerol 3-phosphate. Second, the mitochondrial outer membrane enzyme glycerol-3-phosphate acyltransferase esterifies an acyl-group to the sn-1 position of sn-glycerol 3-phosphate to form 1-acyl-sn-glycerol 3-phosphate (lysophosphatidic acid or LPA). The next three steps are localized to the endoplasmic reticulum membrane. The enzyme 1-acyl-sn-glycerol-3-phosphate acyltransferase converts LPA into phosphatidic acid (1,2-diacyl-sn-glycerol 3-phosphate) by esterifying an acyl-group to the sn-2 position of the glycerol backbone. Next, magnesium-dependent phosphatidate phosphatase catalyzes the conversion of phosphatidic acid into diacylglycerol. Last, the enzyme diacylglycerol O-acyltransferase synthesizes triacylglycerol from diacylglycerol and a fatty acyl-CoA.

## Proteins
Glycerol-3-phosphate dehydrogenase [NAD(+)], cytoplasmic (GPD1, Q5EA88)

## Metabolites
Coenzyme A; DG(24:1(15Z)/18:3(9Z,12Z,15Z)/0:0); Dihydroxyacetone phosphate; Docosadienoyl-CoA; Glycerol 3-phosphate; Hydrogen Ion; LysoPA(24:1(15Z)/0:0); NAD; NADH; Nervonoyl-CoA; PA(24:1(15Z)/18:3(9Z,12Z,15Z)); Phosphate; TG(24:1(15Z)/18:3(9Z,12Z,15Z)/22:2(13Z,16Z)); Water; α-Linolenoyl-CoA

## Reactions among these elements
1. Dihydroxyacetone phosphate + NADH => Glycerol 3-phosphate + NAD; catalyst: Glycerol-3-phosphate dehydrogenase [NAD(+)], cytoplasmic (GPD1)
2. Nervonoyl-CoA + Glycerol 3-phosphate => Coenzyme A + LysoPA(24:1(15Z)/0:0); catalyst: Glycerol-3-phosphate acyltransferase (GNPAT)
3. LysoPA(24:1(15Z)/0:0) + α-Linolenoyl-CoA => Coenzyme A + PA(24:1(15Z)/18:3(9Z,12Z,15Z)); catalyst: 1-Acyl-sn-glycerol-3-phosphate acyltransferase
4. PA(24:1(15Z)/18:3(9Z,12Z,15Z)) + Water => DG(24:1(15Z)/18:3(9Z,12Z,15Z)/0:0) + Phosphate; catalyst: Phosphatidate phosphatase
5. DG(24:1(15Z)/18:3(9Z,12Z,15Z)/0:0) + Docosadienoyl-CoA => TG(24:1(15Z)/18:3(9Z,12Z,15Z)/22:2(13Z,16Z)) + Coenzyme A; catalyst: Diacylglycerol O-acyltransferase